Teichoic acid biosynthesis - Sinorhizobium fredii USDA 257
KEGG pathway sfd00552
Organism: Sinorhizobium fredii USDA 257 (Prokaryotes > Bacteria > Alphaproteobacteria > Sinorhizobium)
Projected from a reference pathway through KEGG orthologs, so not all of it need apply to this organism.
Class: Metabolism > Glycan biosynthesis and metabolism

Teichoic acids (TAs) are a class of cell surface glycopolymers found in the cell wall of Gram-positive bacteria. They are anionic polymers consisting of glycerol phosphate (GroP) or ribitol phosphate (RboP) repeat units linked by phosphodiester bonds. There are two types of teichoic acids: wall teichoic acid (WTA), which is attached to peptidoglycan by a disaccharide linkage unit, and lipoteichoic acid (LTA), which is attached to the plasma membrane by the Glc-DAG anchor. The repat units of both WTA and LTA may further be modified by glycosyl residues and/or D-alanine esters, generating structural variations.

Reactions:
* di-trans,poly-cis-Undecaprenyl diphosphate => di-trans,poly-cis-Undecaprenyl phosphate. di-trans,poly-cis-Undecaprenyl diphosphate + H2O <=> di-trans,poly-cis-Undecaprenyl phosphate + Orthophosphate (R05627, EC 3.6.1.27). Catalysed by undecaprenyl-diphosphatase: uppP (USDA257_c61740).
* N-Acetyl-alpha-D-glucosaminyl-diphospho-ditrans,octacis-undecaprenol + UDP-N-acetyl-D-mannosamine => N-Acetyl-beta-D-mannosaminyl-(1->4)-N-acetyl-alpha-D-glucosaminyl-diphospho-ditrans,octacis-undecaprenol. UDP-N-acetyl-D-mannosamine + N-Acetyl-alpha-D-glucosaminyl-diphospho-ditrans,octacis-undecaprenol <=> N-Acetyl-beta-D-mannosaminyl-(1->4)-N-acetyl-alpha-D-glucosaminyl-diphospho-ditrans,octacis-undecaprenol + UDP (R06129, EC 2.4.1.187). Catalysed by N-acetylglucosaminyldiphosphoundecaprenol N-acetyl-beta-D-mannosaminyltransferase: wecG (USDA257_c10850).
